Nucleotide excision repair - Dokdonia sp. MED134
KEGG pathway dok03420
Organism: Dokdonia sp. MED134 (Prokaryotes > Bacteria > Bacteroidota > Dokdonia)
Derived from the reference map by orthology, which does not show that the pathway is active here.
Class: Genetic Information Processing > Replication and repair

## Genes
- mfd (MED134_08646): transcription-repair coupling factor [K03723; EC 5.6.2.4]
- uvrA3 (MED134_05254): excinuclease ABC, A subunit [K03701]
- uvrA1 (MED134_05404): excinuclease ABC, A subunit [K03701]
- uvrB (MED134_04049): excinuclease ABC, B subunit [K03702]
- uvrC (MED134_09031): excinuclease ABC, C subunit [K03703]
- MED134_03659: UvrD/REP helicase [K03657; EC 5.6.2.4]
- polA (MED134_00555): DNA-directed DNA polymerase [K02335; EC 2.7.7.7]
- ligA (MED134_02075): DNA ligase (NAD(+)) [K01972; EC 6.5.1.2]
